Arabidopsis (sysbiolux/ISB705MetabolicNetworkModeling): N-Glycan biosynthesis
Organism: Arabidopsis thaliana
19 reactions and 36 genes.
The model file names no subsystems; reactions are grouped by the subsystem or pathway that their identifiers have in BiGG, VMH, KEGG or MetaCyc, so a group may be only a fragment of its pathway.

1. UDPglucose:dolichyl-phosphate beta-D-glucosyltransferase
   UDP + Dolichyl beta-D-glucosyl phosphate <-> UDP-glucose + Dolichyl phosphate  (cytoplasm)
   Genes: AT2G39630

2. Dolichyl-diphosphate phosphohydrolase
   H2O + Dolichyl diphosphate <-> H+ + Orthophosphate + Dolichyl phosphate  (cytoplasm)
   Genes: LPPgamma [AT5G03080]

3. GDPmannose:dolichyl-phosphate O-beta-D-mannosyltransferase
   GDP + Dolichyl phosphate D-mannose <-> GDP-mannose + Dolichyl phosphate  (cytoplasm)
   Genes: DPMS1 [AT1G20575]

4. UDP-N-acetyl-D-glucosamine:dolichyl-phosphate N-acetyl-D-glucosamine
   UMP + N-Acetyl-D-glucosaminyldiphosphodolichol <-> Dolichyl phosphate + UDP-N-acetyl-D-glucosamine  (cytoplasm)
   Genes: GPT [AT2G41490] or AT3G57220

5. 1,4-alpha-D-Glucan:1,4-alpha-D-glucan 4-alpha-D-glycosyltransferase
   UDP-N-acetyl-D-glucosamine + Glycan <-> UDP + Glycan  (cytoplasm)
   Genes: AT4G16710 or AT4G18230

6. 1,4-alpha-D-Glucan:1,4-alpha-D-glucan 4-alpha-D-glycosyltransferase
   Glycan + Glycan <-> GDP + Glycan  (cytoplasm)
   Genes: AT1G16570

7. leucocyanidin,2-oxoglutarate:oxygen oxidoreductase
   Glycan + Glycan <-> GDP + Glycan  (cytoplasm)
   Genes: AT1G78800

8. leucocyanidin,2-oxoglutarate:oxygen oxidoreductase
   UDP-N-acetyl-D-glucosamine + Glycan <-> UDP + Glycan  (cytoplasm)
   Genes: CGL1 [AT4G38240]

9. leucocyanidin,2-oxoglutarate:oxygen oxidoreductase
   2 H2O + Glycan <-> 2 D-Mannose + Glycan  (cytoplasm)
   Genes: GMII [AT5G14950]

10. leucocyanidin,2-oxoglutarate:oxygen oxidoreductase
   4 H2O + Glycan <-> 4 D-Mannose + Glycan  (cytoplasm)
   Genes: MNS3 [AT1G30000]

11. Galactoside alpha-1,2-L-fucosyltransferase
   Dolichyl phosphate D-mannose + Glycan <-> Dolichyl phosphate + Glycan  (cytoplasm)
   Genes: CALS1 [AT1G05570] or AT1G11880 or AT1G14070 or FUT6 [AT1G14080] or EBS3 [AT1G16900] or EBS1 [AT1G71220] or FUT13 [AT1G71990] or AT1G78800 or FUT2 [AT2G03210] or CALS5 [AT2G13680] or FUT10 [AT2G15350] or FUT5 [AT2G15370] or LEW3 [AT2G40190] or AT2G44660 or GAUT9 [AT3G02350] or QUA1 [AT3G25140] or SQD2 [AT5G01220] or ALG10 [AT5G02410] or AT5G14850 or PNT1 [AT5G22130] or AT5G38460

12. Galactoside alpha-1,2-L-fucosyltransferase
   Dolichyl phosphate D-mannose + Glycan <-> Dolichyl phosphate + Glycan  (cytoplasm)
   Genes: CALS1 [AT1G05570] or AT1G11880 or AT1G14070 or FUT6 [AT1G14080] or EBS3 [AT1G16900] or EBS1 [AT1G71220] or FUT13 [AT1G71990] or AT1G78800 or FUT2 [AT2G03210] or CALS5 [AT2G13680] or FUT10 [AT2G15350] or FUT5 [AT2G15370] or LEW3 [AT2G40190] or AT2G44660 or GAUT9 [AT3G02350] or QUA1 [AT3G25140] or SQD2 [AT5G01220] or ALG10 [AT5G02410] or AT5G14850 or PNT1 [AT5G22130] or AT5G38460

13. Galactoside alpha-1,2-L-fucosyltransferase
   Dolichyl phosphate D-mannose + Glycan <-> Dolichyl phosphate + Glycan  (cytoplasm)
   Genes: CALS1 [AT1G05570] or AT1G11880 or AT1G14070 or FUT6 [AT1G14080] or EBS3 [AT1G16900] or EBS1 [AT1G71220] or FUT13 [AT1G71990] or AT1G78800 or FUT2 [AT2G03210] or CALS5 [AT2G13680] or FUT10 [AT2G15350] or FUT5 [AT2G15370] or LEW3 [AT2G40190] or AT2G44660 or GAUT9 [AT3G02350] or QUA1 [AT3G25140] or SQD2 [AT5G01220] or ALG10 [AT5G02410] or AT5G14850 or PNT1 [AT5G22130] or AT5G38460

14. Galactoside alpha-1,2-L-fucosyltransferase
   Glycan + Glycan <-> Dolichyl phosphate + Glycan  (cytoplasm)
   Genes: CALS1 [AT1G05570] or AT1G11880 or AT1G14070 or FUT6 [AT1G14080] or EBS3 [AT1G16900] or EBS1 [AT1G71220] or FUT13 [AT1G71990] or AT1G78800 or FUT2 [AT2G03210] or CALS5 [AT2G13680] or FUT10 [AT2G15350] or FUT5 [AT2G15370] or LEW3 [AT2G40190] or AT2G44660 or GAUT9 [AT3G02350] or QUA1 [AT3G25140] or SQD2 [AT5G01220] or ALG10 [AT5G02410] or AT5G14850 or PNT1 [AT5G22130] or AT5G38460

15. Galactoside alpha-1,2-L-fucosyltransferase
   Glycan + Glycan <-> Dolichyl phosphate + Glycan  (cytoplasm)
   Genes: CALS1 [AT1G05570] or AT1G11880 or AT1G14070 or FUT6 [AT1G14080] or EBS3 [AT1G16900] or EBS1 [AT1G71220] or FUT13 [AT1G71990] or AT1G78800 or FUT2 [AT2G03210] or CALS5 [AT2G13680] or FUT10 [AT2G15350] or FUT5 [AT2G15370] or LEW3 [AT2G40190] or AT2G44660 or GAUT9 [AT3G02350] or QUA1 [AT3G25140] or SQD2 [AT5G01220] or ALG10 [AT5G02410] or AT5G14850 or PNT1 [AT5G22130] or AT5G38460

16. Galactoside alpha-1,2-L-fucosyltransferase
   Glycan + Glycan <-> Dolichyl phosphate + Glycan  (cytoplasm)
   Genes: CALS1 [AT1G05570] or AT1G11880 or AT1G14070 or FUT6 [AT1G14080] or EBS3 [AT1G16900] or EBS1 [AT1G71220] or FUT13 [AT1G71990] or AT1G78800 or FUT2 [AT2G03210] or CALS5 [AT2G13680] or FUT10 [AT2G15350] or FUT5 [AT2G15370] or LEW3 [AT2G40190] or AT2G44660 or GAUT9 [AT3G02350] or QUA1 [AT3G25140] or SQD2 [AT5G01220] or ALG10 [AT5G02410] or AT5G14850 or PNT1 [AT5G22130] or AT5G38460

17. leucocyanidin,2-oxoglutarate:oxygen oxidoreductase
   Protein asparagine + Glycan <-> Dolichyl diphosphate + Glycan  (cytoplasm)
   Genes: ATDAD1 [AT1G32210] or AT1G76400 or DGL1 [AT5G66680]

18. leucocyanidin,2-oxoglutarate:oxygen oxidoreductase
   H2O + Glycan <-> D-Glucose + Glycan  (cytoplasm)
   Genes: AT1G24320

19. GDP-mannose:glycolipid 1,2-alpha-D-mannosyltransferase
   Glycan + (GlcNAc)2(Man)4(PP-Dol)1 <-> GDP + Glycan  (cytoplasm)

Genes: LPPgamma, AT2G39630, DPMS1, GPT, AT3G57220, AT4G16710, AT4G18230, AT1G16570, AT1G78800, ATDAD1, AT1G76400, DGL1, AT1G24320, MNS3, CGL1, GMII, CALS1, AT1G11880, AT1G14070, FUT6, EBS3, EBS1, FUT13, FUT2, CALS5, FUT10, FUT5, LEW3, AT2G44660, GAUT9, QUA1, SQD2, ALG10, AT5G14850, PNT1, AT5G38460